# Biosynthesis of cofactors - Zobellella sp. An-6
KEGG pathway zon01240
Organism: Zobellella sp. An-6 (Prokaryotes > Bacteria > other Gammaproteobacteria > Aeromonadales)
The steps and any description are KEGG's general ones. This genome's genes are matched to them by orthology.
Only part of this genome's gene assignments is listed here.
Class: Pathway map

## Reactions
- L-Glutamate => L-Glutamyl-tRNA(Glu). tRNA(Glu) + L-Glutamate + ATP <=> L-Glutamyl-tRNA(Glu) + Diphosphate + AMP (R05578, EC 6.1.1.17). Catalysed by glutamyl-tRNA synthetase: gltX (ACT7DK_03955).
- L-Glutamyl-tRNA(Glu) => (S)-4-Amino-5-oxopentanoate. L-Glutamyl-tRNA(Glu) + NADPH + H+ <=> (S)-4-Amino-5-oxopentanoate + tRNA(Glu) + NADP+ (R04109, EC 1.2.1.70). Catalysed by glutamyl-tRNA reductase: hemA (ACT7DK_14260).
- Uroporphyrinogen III => Coproporphyrinogen III. Uroporphyrinogen III <=> Coproporphyrinogen III + 4 CO2 (R03197, EC 4.1.1.37). Catalysed by uroporphyrinogen decarboxylase: hemE (ACT7DK_14970).
- Malonyl-[acp] methyl ester => 3-Ketoglutaryl-[acp] methyl ester. Malonyl-[acp] methyl ester + Malonyl-[acyl-carrier protein] <=> 3-Ketoglutaryl-[acp] methyl ester + CO2 + Acyl-carrier protein (R10115, EC 2.3.1.41). Catalysed by 3-oxoacyl-[acyl-carrier-protein] synthase I: fabB (ACT7DK_08225).
- Glutaryl-[acp] methyl ester => 3-Ketopimeloyl-[acp] methyl ester. Glutaryl-[acp] methyl ester + Malonyl-[acyl-carrier protein] <=> 3-Ketopimeloyl-[acp] methyl ester + CO2 + Acyl-carrier protein (R10119, EC 2.3.1.41). Catalysed by 3-oxoacyl-[acyl-carrier-protein] synthase I: fabB.
- Pimeloyl-[acyl-carrier protein] methyl ester => Pimeloyl-[acyl-carrier protein]. Pimeloyl-[acyl-carrier protein] methyl ester + H2O <=> Pimeloyl-[acyl-carrier protein] + Methanol (R09725, EC 3.1.1.85). Catalysed by pimeloyl-[acyl-carrier protein] methyl ester esterase: bioH (ACT7DK_18980).
- GTP => 2,5-Diamino-6-(5-phospho-D-ribosylamino)pyrimidin-4(3H)-one. GTP + 4 H2O <=> Formate + 2,5-Diamino-6-(5-phospho-D-ribosylamino)pyrimidin-4(3H)-one + 2 Orthophosphate (R00425, EC 3.5.4.25). Catalysed by 3,4-dihydroxy 2-butanone 4-phosphate synthase / GTP cyclohydrolase II: ribBA (ACT7DK_04235).
- D-Ribulose 5-phosphate => L-3,4-Dihydroxybutan-2-one 4-phosphate. D-Ribulose 5-phosphate <=> L-3,4-Dihydroxybutan-2-one 4-phosphate + Formate (R07281, EC 4.1.99.12). Catalysed by 3,4-dihydroxy 2-butanone 4-phosphate synthase / GTP cyclohydrolase II: ribBA.
- Thiamin monophosphate => Thiamin diphosphate. ATP + Thiamin monophosphate <=> ADP + Thiamin diphosphate (R00617, EC 2.7.4.16). Catalysed by thiamine-monophosphate kinase: thiL (ACT7DK_05200).
- L-Glutamine => Carbamoyl phosphate. 2 ATP + L-Glutamine + HCO3- + H2O <=> 2 ADP + Orthophosphate + L-Glutamate + Carbamoyl phosphate (R00575, EC 6.3.5.5). Catalysed by carbamoyl-phosphate synthase large subunit: carB (ACT7DK_13685); carbamoyl-phosphate synthase small subunit: carA (ACT7DK_13690).
- Orotate + 5-Phospho-alpha-D-ribose 1-diphosphate => Orotidine 5'-phosphate. Orotidine 5'-phosphate + Diphosphate <=> Orotate + 5-Phospho-alpha-D-ribose 1-diphosphate (R01870, EC 2.4.2.10). Catalysed by orotate phosphoribosyltransferase: pyrE (ACT7DK_01210).
- (8S)-3',8-Cyclo-7,8-dihydroguanosine 5'-triphosphate => Precursor Z. (8S)-3',8-Cyclo-7,8-dihydroguanosine 5'-triphosphate + H2O <=> Precursor Z + Diphosphate (R11372, EC 4.6.1.17). Catalysed by cyclic pyranopterin monophosphate synthase: moaC (ACT7DK_08425).
- UTP => CTP. ATP + UTP + Ammonia <=> ADP + Orthophosphate + CTP (R00571, EC 6.3.4.2). Catalysed by CTP synthase: pyrG (ACT7DK_16695).
- UTP => CTP. ATP + UTP + L-Glutamine + H2O <=> ADP + Orthophosphate + CTP + L-Glutamate (R00573, EC 6.3.4.2). Catalysed by CTP synthase: pyrG.
- L-Glutamate => gamma-L-Glutamyl-L-cysteine. ATP + L-Glutamate + L-Cysteine <=> ADP + Orthophosphate + gamma-L-Glutamyl-L-cysteine (R00894, EC 6.3.2.2). Catalysed by glutamate---cysteine ligase: gshA (ACT7DK_03830).
- Chorismate => 4-Amino-4-deoxychorismate. Chorismate + L-Glutamine <=> 4-Amino-4-deoxychorismate + L-Glutamate (R01716, EC 2.6.1.85). Catalysed by para-aminobenzoate synthetase component I: pabB (ACT7DK_10160).
- Enzyme N6-(dihydrolipoyl)lysine <=> Enzyme N6-(lipoyl)lysine. Enzyme N6-(dihydrolipoyl)lysine + NAD+ <=> Enzyme N6-(lipoyl)lysine + NADH + H+ (R07618, EC 1.8.1.4). Catalysed by dihydrolipoyl dehydrogenase: lpdA (ACT7DK_03055).
- L-Methionine => S-Adenosyl-L-methionine. Orthophosphate + Diphosphate + S-Adenosyl-L-methionine <=> ATP + L-Methionine + H2O (R00177, EC 2.5.1.6). Catalysed by S-adenosylmethionine synthetase: metK (ACT7DK_13640).
